nicotine degradation IV in an organism or community that the file does not name
Subsystem of metaCycRxns (SysBioChalmers/RAVEN), a genome-scale metabolic model of an organism or community that the file does not name. It holds 16 reactions.

reaction | equation | compartment | EC | gene rule | PMID
RXN66-83 | Nicotine + UDPglucuronate -> nicotine-glucuronide + UDP | several | 2.4.1.17 | - | -
RXN66-81 | NADPH + Nicotine + O2 -> (S)-nicotine N1'-oxide + NADP + H2O | several | 1.14.13.8 | - | -
RXN66-61 | Nicotine + O2 + Red-NADPH-Hemoprotein-Reductases -> (S)-1-(methylene-11C)-2-(3-pyridinyl)pyrrolidinium + Flavin + 2 H2O | several | - | - | -
nicotine oxidase | (S)-1-(methylene-11C)-2-(3-pyridinyl)pyrrolidinium + O2 + H2O -> cotinine + H2O2 + H+ | several | - | - | -
RXN66-146 | Nicotine + O2 + Red-NADPH-Hemoprotein-Reductases -> 2'-hydroxynicotine + Flavin + H2O | several | 1.14.14.1 | - | -
RXN66-147 | 2'-hydroxynicotine -> 1-butanone, 4-(methylamino)-1-(3-pyridinyl)- | several | - | - | -
4-(methylamino)-1-(pyridin-3-yl)butan-1-one:oxygen oxidoreductase (methylamine releasing) | 1-butanone, 4-(methylamino)-1-(3-pyridinyl)- + O2 + H2O -> 3-Succinoylsemialdehyde-pyridine + H2O2 + Methanamine | several | 1.4.3.24 | - | -
3-succinoylsemialdehyde-pyridine dehydrogenase | 3-Succinoylsemialdehyde-pyridine + NADP + H2O -> 3-Succinoylpyridine + NADPH + 2 H+ | several | 1.2.1.83 | - | -
RXN66-141 | 3-Succinoylpyridine + A(H2) -> an oxidized electron carrier + 4-(3-pyridyl)-4-hydroxybutyric acid | several | - | - | -
RXN66-103 | 2 an oxidized electron carrier + Nornicotine + H2O -> demethylcotinine + 2 A(H2) + H+ | several | - | - | -
RXN66-104 | demethylcotinine -> 4-(3-pyridyl)-4-oxobutyramide | several | - | - | -
RXN66-105 | 4-(3-pyridyl)-4-oxobutyramide -> 3-Succinoylpyridine | several | - | - | -
RXN66-144 | 4-(3-pyridyl)-3-butenoate + A(H2) -> 4-(3-pyridyl)-butanoate + an oxidized electron carrier | several | - | - | -
RXN66-145 | 4-(3-pyridyl)-butanoate -> 2-(3-pyridyl)acetic acid | several | - | - | -
RXN66-101 | an oxidized electron carrier + Nicotine + H2O -> Nornicotine + A(H2) + Formaldehyde | several | - | - | -
RXN66-142 | 4-(3-pyridyl)-4-hydroxybutyric acid -> 4-(3-pyridyl)-3-butenoate | several | - | - | -